Path2Models BMID000000142064: Novobiocin biosynthesis
Organism: Streptococcus salivarius (strain JIM8777)
2 reactions and 2 genes.
The model assigns no subsystems; reactions are grouped by the KEGG pathway of their KEGG reaction, so a group may be only a fragment of its pathway. Arrows are two-way because the pipeline did not curate directions.

- 2-oxoglutarate + L-tyrosine zwitterion ⇌ 3-(4-hydroxyphenyl)pyruvate + L-glutamate in the intracellular. L-tyrosine:2-oxoglutarate aminotransferase (EC 2.6.1.1, 2.6.1.5, 2.6.1.57, 2.6.1.9), encoded by hisC [SALIVA_0840].
- prephenate + NAD(+) ⇌ NADH(2-) + CO(2) + 3-(4-hydroxyphenyl)pyruvate in the intracellular. Prephenate:NAD+ oxidoreductase(decarboxylating) (EC 1.3.1.12, 1.3.1.43, 1.3.1.52), encoded by SALIVA_RS03225 [SALIVA_0653].